One subsystem of Anaplasma marginale str. St. Maries (ModelSEED/ProjectNotebooks), a genome-scale metabolic model of Anaplasma marginale str. St. Maries: 9 reactions and 7 genes.
The model file names no subsystems; reactions are grouped by the subsystem or pathway that their identifiers have in BiGG, VMH, KEGG or MetaCyc, so a group may be only a fragment of its pathway.

- 5-Amino-6--5-phosphoribitylaminouracil + H2O → Phosphate + 4--1-D-Ribitylamino-5-aminouracil + H+ in the cytosol. pyrimidine phosphatase (EC 3.1.3.-, 3.1.3.104), encoded by GAP.
- 4--1-D-Ribitylamino-5-aminouracil + 3-4-dihydroxy-2-butanone4-phosphate ⇌ Phosphate + 6-7-Dimethyl-8--1-D-ribityllumazine + H+ + 2 H2O in the cytosol. 6,7-Dimethyl-8-(1-D-ribityl)lumazine:6,7-dimethyl-8-(1-D-ribityl) (EC 2.5.1.78), encoded by peg_458.
- 2 6-7-Dimethyl-8--1-D-ribityllumazine → Riboflavin + 4--1-D-Ribitylamino-5-aminouracil in the cytosol. 6,7-Dimethyl-8-(1-D-ribityl)lumazine:6,7-dimethyl-8-(1-D-ribityl) (EC 2.5.1.9), encoded by peg_135.
- Riboflavin + ATP ⇌ FMN + ADP in the cytosol. ATP:riboflavin 5'-phosphotransferase (EC 2.7.1.26), encoded by peg_770.
- FMN + ATP → FAD + PPi in the cytosol. ATP:FMN adenylyltransferase (EC 2.7.7.2), encoded by peg_770.
- D-Ribulose5-phosphate → H+ + 3-4-dihydroxy-2-butanone4-phosphate + Formate in the cytosol. 3,4-Dihydroxy-2-butanone 4-phosphate synthase (EC 4.1.99.12), encoded by peg_938 or peg_833.
- GTP + 3 H2O → 2,5-Diamino-6-(5'-phosphoribosylamino)-4-pyrimidineone + H+ + Formate + PPi in the cytosol. GTP 7,8-8,9-dihydrolase (pyrophosphate-forming) (EC 3.5.4.25), encoded by peg_938.
- 2,5-Diamino-6-(5'-phosphoribosylamino)-4-pyrimidineone + H+ + H2O → NH3 + 5-Amino-6--5-phosphoribosylaminouracil in the cytosol. 2,5-Diamino-6-hydroxy-4-(5-phosphoribosylamino)-pyrimidine (EC 3.5.4.26), encoded by peg_13.
- NADP + 5-Amino-6--5-phosphoribitylaminouracil ⇌ NADPH + H+ + 5-Amino-6--5-phosphoribosylaminouracil in the cytosol. 5-amino-6-(5-phosphoribitylamino)uracil:NADP+ 1'-oxidoreductase (EC 1.1.1.193), encoded by peg_13.

Subsystem: Riboflavin metabolism